Citric Acid Cycle in Klebsiella pneumoniae
Subsystem of all_models_refined (auz107/DS_Lab), a genome-scale metabolic model of Klebsiella pneumoniae. It holds 13 reactions and 21 genes.

reaction | equation | compartment | EC | gene rule | PMID
FRD3: fumarate reductase | 2-Demethylmenaquinol 8 + Fumarate -> 2-Demethylmenaquinone 8 + Succinate | cytosol | 1.3.99.1 | KPN_04552 and KPN_04550 and KPN_04551 and KPN_04553 | -
SUCOAS: succinyl-CoA synthetase (ADP-forming) | ATP + CoA + Succinate <-> ADP + Phosphate + Succinyl-CoA | cytosol | 6.2.1.5 | KPN_00734 and KPN_00735 | -
FUM: fumarase | Fumarate + H2O <-> L-Malate | cytosol | 4.2.1.2 | KPN_01516 or KPN_01517 | -
MDH: malate dehydrogenase | L-Malate + NAD+ <-> H+ + NADH + Oxaloacetate | cytosol | 1.1.1.299, 1.1.1.37 | KPN_03644 | -
CS: citrate synthase | Acetyl-CoA + H2O + Oxaloacetate -> Citrate + CoA + H+ | cytosol | 2.3.3.1, 2.3.3.16, 2.3.3.3 | KPN_00727 | -
ACONTa: aconitase (half-reaction A, Citrate hydro-lyase) | Citrate <-> cis-Aconitate + H2O | cytosol | 4.2.1.3 | KPN_00124 or KPN_01272 | -
ACONTb: aconitase (half-reaction B, Isocitrate hydro-lyase) | cis-Aconitate + H2O <-> Isocitrate | cytosol | 4.2.1.3 | KPN_00124 or KPN_01272 | -
ICDHyr: isocitrate dehydrogenase (NADP) | Isocitrate + NADP+ <-> 2-Oxoglutarate + CO2 + NADPH | cytosol | 1.1.1.42 | KPN_01144 | -
AKGDH: 2-Oxogluterate dehydrogenase | 2-Oxoglutarate + CoA + NAD+ -> CO2 + NADH + Succinyl-CoA | cytosol | 1.2.1.52, 1.2.4.2, 1.8.1.4 | KPN_00732 and KPN_00120 and KPN_00733 | -
CITL: Citrate lyase | Citrate -> Acetate + Oxaloacetate | cytosol | 4.1.3.6 | KPN_00056 and KPN_00037 and KPN_00035 and KPN_00036 | -
MDH2: Malate dehydrogenase (ubiquinone 8 as acceptor) | L-Malate + Ubiquinone-8 -> Oxaloacetate + Ubiquinol-8 | cytosol | - | KPN_02629 | -
MDH3: Malate dehydrogenase (menaquinone 8 as acceptor) | L-Malate + Menaquinone 8 -> Menaquinol 8 + Oxaloacetate | cytosol | - | KPN_02629 | -
FRD2: fumarate reductase | Fumarate + Menaquinol 8 -> Menaquinone 8 + Succinate | cytosol | - | KPN_04552 and KPN_04551 and KPN_04550 and KPN_04553 | -